The Consensus Genome-Scale Metabolic Model of Yeast (hongzhonglu/digital_cell_course): Purine metabolism
Organism: Saccharomyces cerevisiae S288C
59 reactions and 38 genes.

1. adenosine monophosphate deaminase (r_0143), EC 3.5.4.6
   AMP + H+ + H2O → ammonium + IMP  (cytoplasm)
   Genes: AMD1 [YML035C]

2. adenylosuccinate synthase (r_0153), EC 6.3.4.4
   GTP + IMP + L-aspartate → adenylo-succinate + GDP + 2 H+ + phosphate  (cytoplasm)
   Genes: ADE12 [YNL220W]

3. adenylosuccinate lyase (r_0152), EC 4.3.2.2
   adenylo-succinate ⇌ AMP + fumarate  (cytoplasm)
   Genes: ADE13 [YLR359W]

4. IMP dehydrogenase (r_0565), EC 1.1.1.205
   H2O + IMP + NAD → H+ + NADH + xanthosine-5-phosphate  (cytoplasm)
   Genes: IMD2 [YHR216W] or IMD3 [YLR432W] or IMD4 [YML056C]
   Evidence: PMID 11003640

5. GMP synthase (r_0514), EC 6.3.5.2
   ATP + H2O + L-glutamine + xanthosine-5-phosphate → AMP + diphosphate + GMP + 2 H+ + L-glutamate  (cytoplasm)
   Genes: GUA1 [YMR217W]

6. guanylate kinase (r_0528), EC 2.7.4.8
   ATP + GMP → ADP + GDP  (cytoplasm)
   Genes: GUK1 [YDR454C]

7. guanylate kinase (GMP:dATP) (r_0529), EC 2.7.4.8
   dATP + GMP ⇌ dADP + GDP  (cytoplasm)
   Genes: GUK1 [YDR454C]

8. nucleoside diphosphate kinase (r_0796), EC 2.7.4.6
   ATP + dADP → ADP + dATP  (cytoplasm)
   Genes: YNK1 [YKL067W]

9. dATP deamination (r_1723)
   dATP + H+ + H2O → ammonium + dITP  (cytoplasm)

10. nucleoside diphosphate kinase (r_0802), EC 2.7.4.6
   ATP + dIDP ⇌ ADP + dITP  (cytoplasm)
   Genes: YNK1 [YKL067W]

11. Endopolyphosphatase (EC 3.6.1.10) (Deoxyadenosine triphosphate phosphohydrolase) (dATP phosphohydrolase) (EC 3.6.1.-) (Exopolyphosphatase) (EC 3.6.1.11) (Phosphate metabolism protein 5) (r_4335)
   dATP + H2O → dADP + H+ + phosphate  (cytoplasm)
   Genes: PPN1 [YDR452W]
   Note: added after new annotation (PR #142)

12. dADP deamination (r_1725)
   dADP + H+ + H2O → ammonium + dIDP  (cytoplasm)

13. deoxyadenylate kinase (r_1729)
   ATP + dAMP ⇌ ADP + dADP  (cytoplasm)
   Genes: FAP7 [YDL166C]

14. 5'-nucleotidase (XMP) (r_1620)
   H2O + xanthosine-5-phosphate → phosphate + xanthosine  (cytoplasm)

15. inosine monophosphate cyclohydrolase (r_0570), EC 2.1.2.3, 3.5.4.10
   phosphoribosyl-formamido-carboxamide ⇌ H2O + IMP  (cytoplasm)
   Genes: ADE16 [YLR028C] or ADE17 [YMR120C]

16. adenylate kinase (r_0148), EC 2.7.4.3
   AMP + ATP → 2 ADP  (cytoplasm)
   Genes: FAP7 [YDL166C] or ADK1 [YDR226W]

17. ATP adenylyltransferase (r_0223), EC 2.7.7.5, 2.7.7.53
   ADP + GTP + H+ → P1-(5'-adenosyl),P4-(5'-guanosyl) tetraphosphate + phosphate  (cytoplasm)
   Genes: APA1 [YCL050C]

18. ATP adenylyltransferase (r_0224), EC 2.7.7.5, 2.7.7.53
   GDP + GTP + H+ → P(1),P(4)-bis(5'-guanosyl) tetraphosphate + phosphate  (cytoplasm)
   Genes: APA1 [YCL050C]

19. guanine phosphoribosyltransferase (r_0527), EC 2.4.2.8
   guanine + PRPP → diphosphate + GMP  (cytoplasm)
   Genes: HPT1 [YDR399W]

20. hypoxanthine phosphoribosyltransferase (Hypoxanthine) (r_0562), EC 2.4.2.8
   hypoxanthine + PRPP → diphosphate + IMP  (cytoplasm)
   Genes: HPT1 [YDR399W]

21. nucleoside diphosphate kinase (r_0800), EC 2.7.4.6
   ATP + GDP → ADP + GTP  (cytoplasm)
   Genes: YNK1 [YKL067W]

22. nucleoside triphosphatase (r_0804), EC 3.6.1.5
   GTP + H2O → GDP + H+ + phosphate  (cytoplasm)
   Genes: FUN12 [YAL035W] or DNM1 [YLL001W] or YND1 [YER005W]
   Evidence: PMID 10409709

23. phosphoribosylpyrophosphate amidotransferase (r_0915), EC 2.4.2.14
   H2O + L-glutamine + PRPP → 5-phosphoribosylamine + diphosphate + L-glutamate  (cytoplasm)
   Genes: ADE4 [YMR300C]

24. phosphoribosylglycinamidine synthetase (r_0914), EC 6.3.3.1, 6.3.4.13
   5-phosphoribosylamine + ATP + L-glycine → 5-phospho-ribosyl-glycineamide + ADP + H+ + phosphate  (cytoplasm)
   Genes: ADE57 [YGL234W]

25. glycinamide ribotide transformylase (r_0499), EC 2.1.2.2
   10-formyl-THF + 5-phospho-ribosyl-glycineamide → 5'-phosphoribosyl-N-formylglycineamide + H+ + THF  (cytoplasm)
   Genes: ADE8 [YDR408C]

26. 5'-phosphoribosylformyl glycinamidine synthetase (r_0079), EC 6.3.5.3
   5'-phosphoribosyl-N-formylglycineamide + ATP + H2O + L-glutamine → 5'-phosphoribosyl-N-formylglycineamidine + ADP + H+ + L-glutamate + phosphate  (cytoplasm)
   Genes: ADE6 [YGR061C]

27. phopshoribosylaminoimidazole synthetase (r_0855), EC 6.3.3.1, 6.3.4.13
   5'-phosphoribosyl-N-formylglycineamidine + ATP → 5'-phosphoribosyl-5-aminoimidazole + ADP + H+ + phosphate  (cytoplasm)
   Genes: ADE57 [YGL234W]
   Note: MetaNetX ID curated (PR #220) | alternative MetaNetX ID MNXR108734 (PR #220) | model.S(601,678) curated (PR #222)

28. phosphoribosylaminoimidazole-carboxylase (r_0911), EC 4.1.1.21
   5'-phosphoribosyl-5-aminoimidazole + CO2 → H+ + phosphoribosyl-carboxy-aminoimidazole  (cytoplasm)
   Genes: ADE2 [YOR128C]
   Note: alternative MetaNetX ID MNXR136160 (PR #220) | KEGG ID curated (PR #220) | alternative KEGG ID "R07404, R7405" (PR #220) | model.S(288,700) curated (PR #222) | model.S(324,700) curated (PR #222) | model.S(610,700) curated (PR #222) | model.S(1035,700) curated (PR #222)

29. phosphoribosyl amino imidazolesuccinocarbozamide synthetase (r_0908), EC 6.3.2.6
   ATP + L-aspartate + phosphoribosyl-carboxy-aminoimidazole → 5'-phosphoribosyl-4-(N-succinocarboxamide)-5-aminoimidazole + ADP + 2 H+ + phosphate  (cytoplasm)
   Genes: ADE1 [YAR015W]
   Note: model.S(601,697) curated (PR #222)

30. adenylosuccinate lyase (AICAR) (r_0151), EC 4.3.2.2
   5'-phosphoribosyl-4-(N-succinocarboxamide)-5-aminoimidazole → AICAR + fumarate  (cytoplasm)
   Genes: ADE13 [YLR359W]

31. phosphoribosylaminoimidazolecarboxamide formyltransferase (r_0912), EC 2.1.2.3, 3.5.4.10
   10-formyl-THF + AICAR ⇌ phosphoribosyl-formamido-carboxamide + THF  (cytoplasm)
   Genes: ADE16 [YLR028C] or ADE17 [YMR120C]

32. ribonucleoside-triphosphate reductase (ATP) (r_0970)
   ATP + H+ + TRX1 → dATP + H2O + TRX1 disulphide  (cytoplasm)
   Genes: TRX2 [YGR209C]
   Note: alternative MetaNetX ID MNXR137376 (PR #220) | model.S(601,741) curated (PR #222)

33. ribonucleoside-triphosphate reductase (GTP) (r_0972)
   GTP + H+ + TRX1 → dGTP + H2O + TRX1 disulphide  (cytoplasm)
   Genes: TRX2 [YGR209C]
   Note: alternative MetaNetX ID MNXR137377 (PR #220) | model.S(601,743) curated (PR #222)

34. nucleoside-triphosphatase (dGTP) (r_1975)
   dGTP + H2O → dGDP + H+ + phosphate  (cytoplasm)

35. deoxyguanylate kinase (dGMP:ATP) (r_0330), EC 2.7.4.8
   ATP + dGMP ⇌ ADP + dGDP  (cytoplasm)
   Genes: GUK1 [YDR454C]

36. nucleoside diphosphate kinase (r_0798), EC 2.7.4.6
   ATP + dGDP → ADP + dGTP  (cytoplasm)
   Genes: YNK1 [YKL067W]

37. nucleoside-diphosphatase (dGDP) (r_1974)
   dGDP + H2O → dGMP + H+ + phosphate  (cytoplasm)

38. ribonucleotide reductase (r_0974), EC 1.17.4.1
   ADP + H+ + TRX1 → dADP + H2O + TRX1 disulphide  (cytoplasm)
   Genes: RNR1 [YER070W] or RNR4 [YGR180C] or RNR3 [YIL066C] or RNR2 [YJL026W]
   Note: alternative MetaNetX ID MNXR137337 (PR #220) | model.S(601,745) curated (PR #222)

39. ribonucleotide reductase (r_0975), EC 1.17.4.1
   ADP + H+ + TRX1 → dADP + H2O + TRX1 disulphide  (nucleus)
   Genes: RNR1 [YER070W] or RNR4 [YGR180C] or RNR3 [YIL066C] or RNR2 [YJL026W]
   Note: alternative MetaNetX ID MNXR137337 (PR #220) | model.S(607,746) curated (PR #222)

40. ribonucleotide reductase (r_0978), EC 1.17.4.1
   GDP + H+ + TRX1 → dGDP + H2O + TRX1 disulphide  (cytoplasm)
   Genes: RNR1 [YER070W] or RNR4 [YGR180C] or RNR3 [YIL066C] or RNR2 [YJL026W]
   Note: alternative MetaNetX ID MNXR137338 (PR #220) | model.S(601,749) curated (PR #222)

41. ribonucleotide reductase (r_0979), EC 1.17.4.1
   GDP + H+ + TRX1 → dGDP + H2O + TRX1 disulphide  (nucleus)
   Genes: RNR1 [YER070W] or RNR4 [YGR180C] or RNR3 [YIL066C] or RNR2 [YJL026W]
   Note: alternative MetaNetX ID MNXR137338 (PR #220) | model.S(607,750) curated (PR #222)

42. xanthine phosphoribosyltransferase (r_1091), EC 2.4.2.-
   9H-xanthine + PRPP → diphosphate + xanthosine-5-phosphate  (cytoplasm)
   Genes: XPT1 [YJR133W]

43. 5'-nucleotidase (AMP) (r_1613)
   AMP + H2O → adenosine + phosphate  (cytoplasm)

44. adenosine kinase (r_0142), EC 2.7.1.20
   adenosine + ATP → ADP + AMP + H+  (cytoplasm)
   Genes: ADO1 [YJR105W]

45. adenosine phosphorylase (r_4749), EC 2.4.2.1
   adenosine + phosphate ⇌ adenine + alpha-D-ribose 1-phosphate(2-)  (cytoplasm)
   Genes: PNP1 [YLR209C]
   Note: New rxns from databases curation (PR #304)

46. ATP deamination (r_1722)
   ATP + H+ + H2O → ammonium + ITP  (cytoplasm)

47. ADP deamination (r_1724)
   ADP + H+ + H2O → ammonium + IDP  (cytoplasm)

48. nucleoside diphosphate kinase (r_0801), EC 2.7.4.6
   ATP + IDP → ADP + ITP  (cytoplasm)
   Genes: YNK1 [YKL067W]

49. insosine kinase (r_1850)
   ATP + inosine → ADP + H+ + IMP  (cytoplasm)

50. ADP-ribose 1''-phosphate phosphatase (EC 3.1.3.84) (EC 3.2.2.-) ([Protein ADP-ribosylglutamate] hydrolase) (r_4157)
   H2O + ADP-D-ribose 1''-phosphate ⇌ phosphate + ADP-ribose  (cytoplasm)
   Genes: POA1 [YBR022W] or PDL32 [YMR087W]
   Note: added after new annotation (PR #142)

51. ADP-ribose pyrophosphatase (EC 3.6.1.13) (ADP-ribose diphosphatase) (ADP-ribose phosphohydrolase) (Adenosine diphosphoribose pyrophosphatase) (ADPR-PPase) (r_4160)
   H2O + ADP-ribose ⇌ AMP + 2 H+ + D-ribofuranose 5-phosphate  (cytoplasm)
   Genes: YSA1 [YBR111C]
   Note: added after new annotation (PR #142)

52. Polyphosphate phosphohydrolase (r_4333), EC 3.6.1.10, 3.6.1.-, 3.6.1.11
   H2O + polyphosphate ⇌ H+ + 2 phosphate  (cytoplasm)
   Genes: PPX1 [YHR201C] or PPN1 [YDR452W]
   Note: added after new annotation (PR #142)

53. Guanosine 3'-phosphate phosphohydrolase (r_4347), EC 3.1.3.6
   H2O + 3'-GMP → guanosine + phosphate  (cytoplasm)
   Note: added after the Biolog update (PR #149); rhea:27862;3'-GMP_P Source

54. guanosine kinase (r_1821)
   ATP + guanosine → ADP + GMP + H+  (cytoplasm)

55. adenosine 3'-phosphate phosphohydrolase (r_4376), EC 3.1.3.6
   H2O + 3'-AMP → adenosine + phosphate  (cytoplasm)
   Note: added after the Biolog update (PR #149); rhea:27898;3'-AMP_P Source

56. Triphosphate phosphohydrolase (r_4403), EC 3.6.1.25
   H2O + triphosphate → diphosphate + phosphate  (cytoplasm)
   Genes: PPX1 [YHR201C] or PPN1 [YDR452W]
   Note: added after the Biolog update (PR #149); rhea:14157;triphosphate_P Source

57. cyclic phosphodiesterase (r_4412), EC 3.1.4.37
   H2O + 2',3'-cyclic GMP → H+ + guanosine 2'-monophosphate  (cytoplasm)
   Genes: CPD1 [YGR247W]
   Note: added after the Biolog update (PR #149); rhea:37211;guanosine 2'-monophosphate_P Source

58. alkaline phosphatase (r_4345), EC 3.1.3.-
   H2O + guanosine 2'-monophosphate → guanosine + phosphate  (cytoplasm)
   Note: added after the Biolog update (PR #149); metacyc:RXN-14512;guanosine 2'-monophosphate_P Source

59. alkaline phosphatase (r_4495), EC 3.1.3.-
   adenosine 2'-phosphate + H2O → adenosine + phosphate  (cytoplasm)
   Note: added after the Biolog update (PR #149); rhea:37343;adenosine 2'-phosphate_P Source

Genes: ADE6, ADO1, AMD1, FAP7, ADK1, ADE13, ADE12, APA1, GUK1, ADE8, GUA1, HPT1, IMD2, IMD3, IMD4, ADE16, ADE17, YNK1, FUN12, DNM1, YND1, ADE57, ADE1, ADE2, ADE4, TRX2, RNR1, RNR4, RNR3, RNR2, XPT1, POA1, PDL32, YSA1, PPX1, PPN1, CPD1, PNP1